Membrane Lipid Metabolism in an organism or community that the file does not name
Subsystem of E. coli iJR904 (bioasp/meneco-pp), a genome-scale metabolic model of an organism or community that the file does not name. It holds 20 reactions.
The model file names no subsystems; reactions are grouped by the subsystem or pathway that their identifiers have in BiGG, VMH, KEGG or MetaCyc, so a group may be only a fragment of its pathway.

1. Acetyl-CoA C-acetyltransferase, EC 2.3.1.9
   2 Acetyl-CoA <-> CoA + Acetoacetyl-CoA  (cytosol)

2. Beta-ketoacyl-ACP synthase (2), EC 2.3.1.180
   Acetyl-CoA + H+ + Malonyl-[acyl-carrier protein] -> CO2 + CoA + Acetoacetyl-ACP  (cytosol)

3. Fatty acid biosynthesis (n-C12:0)
   Acetoacetyl-ACP + 14 H+ + 4 Malonyl-[acyl-carrier protein] + 10 NADPH -> 4 CO2 + 10 NADP+ + 5 H2O + Dodecanoyl-ACP (n-C12:0ACP) + 4 ACP  (cytosol)

4. Acetyl-CoA ACP transacylase, EC 2.3.1.-, 2.3.1.179, 2.3.1.180
   ACP + Acetyl-CoA <-> Acetyl-ACP + CoA  (cytosol)

5. Beta-ketoacyl-ACP synthase, EC 2.3.1.-, 2.3.1.179, 2.3.1.180
   Acetyl-ACP + H+ + Malonyl-[acyl-carrier protein] -> CO2 + ACP + Acetoacetyl-ACP  (cytosol)

6. Fatty acid biosynthesis (n-C14:0)
   Acetoacetyl-ACP + 17 H+ + 5 Malonyl-[acyl-carrier protein] + 12 NADPH -> 5 CO2 + 12 NADP+ + 6 H2O + 5 ACP + Myristoyl-ACP (n-C14:0ACP)  (cytosol)

7. Phosphatidic acid synthase (Ecoli)
   Glycerol 3-phosphate + 0.14 Cis-hexadec-9-enoyl-[acyl-carrier protein] (n-C16:1) + 0.04 Myristoyl-ACP (n-C14:0ACP) + Cis-octadec-11-enoyl-[acyl-carrier protein] (n-C18:1) + 0.72 Palmitoyl-ACP (n-C16:0ACP) + 0.1 Cis-tetradec-7-enoyl-[acyl-carrier protein] (n-C14:1) -> 0.02 Phosphatidate (E.coli) + 2 ACP  (cytosol)

8. CDP-Diacylglycerol synthetase (Ecoli)
   CTP C9H12N3O14P3 + H+ + 0.02 Phosphatidate (E.coli) <-> 0.02 CDPdiacylglycerol (E coli) + Diphosphate  (cytosol)

9. CDP-Diacylglycerol pyrophostatase (Ecoli)
   0.02 CDPdiacylglycerol (E coli) + H2O -> 0.02 Phosphatidate (E.coli) + 2 H+ + CMP C9H12N3O8P  (cytosol)

10. Phosphatidylglycerol synthase (Ecoli)
   0.02 CDPdiacylglycerol (E coli) + Glycerol 3-phosphate <-> H+ + 0.02 Phosphatidylglycerophosphate (Ecoli) + CMP C9H12N3O8P  (cytosol)

11. Phosphatidylserine syntase (Ecoli)
   0.02 CDPdiacylglycerol (E coli) + ser-L <-> H+ + 0.02 Phosphatidylserine (Ecoli) + CMP C9H12N3O8P  (cytosol)

12. Phosphatidylserine decarboxylase (Ecoli), EC 4.1.1.65
   H+ + 0.02 Phosphatidylserine (Ecoli) -> CO2 + 0.02 Phosphatidylethanolamine (ecoli)  (cytosol)

13. Phosphatidylglycerol phosphate phosphatase (Ecoli), EC 3.1.3.27
   H2O + 0.02 Phosphatidylglycerophosphate (Ecoli) -> Phosphate + 0.02 Phosphatidylglycerol (Ecoli)  (cytosol)

14. Cardiolipin Synthase (E.coli)
   0.04 Phosphatidylglycerol (Ecoli) <-> Glycerol + 0.02 Cardiolipin (Ecoli)  (cytosol)

15. Fatty acid biosynthesis (n-C14:1)
   Acetoacetyl-ACP + 16 H+ + 5 Malonyl-[acyl-carrier protein] + 11 NADPH -> 5 CO2 + 11 NADP+ + 6 H2O + Cis-tetradec-7-enoyl-[acyl-carrier protein] (n-C14:1) + 5 ACP  (cytosol)

16. Fatty acid biosynthesis (n-C16:0)
   Acetoacetyl-ACP + 20 H+ + 6 Malonyl-[acyl-carrier protein] + 14 NADPH -> 6 CO2 + 14 NADP+ + 7 H2O + Palmitoyl-ACP (n-C16:0ACP) + 6 ACP  (cytosol)

17. Fatty acid biosynthesis (n-C16:1)
   Acetoacetyl-ACP + 19 H+ + 6 Malonyl-[acyl-carrier protein] + 13 NADPH -> 6 CO2 + 13 NADP+ + 7 H2O + Cis-hexadec-9-enoyl-[acyl-carrier protein] (n-C16:1) + 6 ACP  (cytosol)

18. Fatty acid biosynthesis (n-C18:1)
   Acetoacetyl-ACP + 22 H+ + 7 Malonyl-[acyl-carrier protein] + 15 NADPH -> 7 CO2 + Cis-octadec-11-enoyl-[acyl-carrier protein] (n-C18:1) + 15 NADP+ + 8 H2O + 7 ACP  (cytosol)

19. 3-hydroxy-myristoyl-ACP synthesis
   Dodecanoyl-ACP (n-C12:0ACP) + 2 H+ + Malonyl-[acyl-carrier protein] + NADPH -> CO2 + (R)-3-Hydroxytetradecanoyl-[acyl-carrier protein] + NADP+ + ACP  (cytosol)

20. Malonyl-ACP decarboxylase, EC 2.3.1, 4.1.1.87
   H+ + Malonyl-[acyl-carrier protein] -> CO2 + Acetyl-ACP  (cytosol)